One subsystem of bin13.mdl (vicru93/Community-scale-metabolic-modelling-in-AD), a genome-scale metabolic model of an organism or community that the file does not name: 13 reactions and 15 genes.
The model file names no subsystems; reactions are grouped by the subsystem or pathway that their identifiers have in BiGG, VMH, KEGG or MetaCyc, so a group may be only a fragment of its pathway.

- H2O + 2 ATP + CO2 + NH3 => 2 ADP + Phosphate + 3 H+ + Carbamoylphosphate in the cytosol. Carbon-dioxide:ammonia ligase (ADP-forming,carbamate-phosphorylating) (EC 6.3.4.16), encoded by bin13_SPAdes_re-assembly_contigs.fa_assembly.RAST.CDS.1513 and bin13_SPAdes_re-assembly_contigs.fa_assembly.RAST.CDS.1513_mRNA.
- 2 H2O + NADP + 1-Pyrroline-5-carboxylate <=> NADPH + L-Glutamate + H+ in the cytosol. (S)-1-pyrroline-5-carboxylate:NADP+ oxidoreductase (EC 1.5.1.12), encoded by bin13_SPAdes_re-assembly_contigs.fa_assembly.RAST.CDS.1062.
- 2-Oxoglutarate + L-Alanine <=> Pyruvate + L-Glutamate in the cytosol. L-Alanine:2-oxoglutarate aminotransferase (EC 2.6.1.2), encoded by bin13_SPAdes_re-assembly_contigs.fa_assembly.RAST.CDS.1971 and bin13_SPAdes_re-assembly_contigs.fa_assembly.RAST.CDS.1971_mRNA.
- L-Glutamine + D-fructose-6-phosphate <=> L-Glutamate + D-Glucosamine phosphate in the cytosol. L-glutamine:D-fructose-6-phosphate isomerase (deaminating) (EC 2.6.1.16), encoded by bin13_SPAdes_re-assembly_contigs.fa_assembly.RAST.CDS.1207_mRNA and bin13_SPAdes_re-assembly_contigs.fa_assembly.RAST.CDS.1207.
- ATP + NH3 + L-Glutamate => ADP + Phosphate + L-Glutamine + H+ in the cytosol. L-Glutamate:ammonia ligase (ADP-forming) (EC 6.3.1.2), encoded by bin13_SPAdes_re-assembly_contigs.fa_assembly.RAST.CDS.1399_mRNA and bin13_SPAdes_re-assembly_contigs.fa_assembly.RAST.CDS.1399.
- H2O + L-Glutamine => NH3 + L-Glutamate in the cytosol. L-Glutamine amidohydrolase (EC 3.5.1.38, 3.5.1.2, 6.3.5.5, 6.3.5.4), encoded by bin13_SPAdes_re-assembly_contigs.fa_assembly.RAST.CDS.63_mRNA and bin13_SPAdes_re-assembly_contigs.fa_assembly.RAST.CDS.63.
- H2O + NADP + L-Glutamate <=> NADPH + NH3 + 2-Oxoglutarate + H+ in the cytosol. L-Glutamate:NADP+ oxidoreductase (deaminating) (EC 1.4.1.4, 1.4.1.3), encoded by bin13_SPAdes_re-assembly_contigs.fa_assembly.RAST.CDS.1639_mRNA and bin13_SPAdes_re-assembly_contigs.fa_assembly.RAST.CDS.1639.
- NADH + 2-Oxoglutarate + L-Glutamine + H+ => NAD + 2 L-Glutamate in the cytosol. L-glutamate:NAD+ oxidoreductase (transaminating) (EC 1.4.1.14), no gene assigned.
- L-Glutamate + Oxaloacetate => 2-Oxoglutarate + L-Aspartate in the cytosol. L-Aspartate:2-oxoglutarate aminotransferase (EC 2.6.1.1), no gene assigned.
- ATP + NH3 + L-Aspartate => PPi + AMP + 2 H+ + L-Asparagine in the cytosol. L-Aspartate:ammonia ligase (AMP-forming) (EC 6.3.1.1, 6.3.5.4), no gene assigned.
- H2O + L-Asparagine => NH3 + L-Aspartate in the cytosol. L-Asparagine amidohydrolase (EC 3.5.1.1, 3.5.1.38), encoded by bin13_SPAdes_re-assembly_contigs.fa_assembly.RAST.CDS.1811_mRNA and bin13_SPAdes_re-assembly_contigs.fa_assembly.RAST.CDS.1811.
- ATP + L-Aspartate + Citrulline => PPi + AMP + 2 H+ + L-Argininosuccinate in the cytosol. L-Citrulline:L-aspartate ligase (AMP-forming) (EC 6.3.4.5), no gene assigned.
- L-Argininosuccinate => L-Arginine + Fumarate in the cytosol. 2-(Nomega-L-arginino)succinate arginine-lyase (fumarate-forming) (EC 4.3.2.1), no gene assigned.

Genes: bin13_SPAdes_re-assembly_contigs.fa_assembly.RAST.CDS.1971, bin13_SPAdes_re-assembly_contigs.fa_assembly.RAST.CDS.1971_mRNA, bin13_SPAdes_re-assembly_contigs.fa_assembly.RAST.CDS.1207_mRNA, bin13_SPAdes_re-assembly_contigs.fa_assembly.RAST.CDS.1207, bin13_SPAdes_re-assembly_contigs.fa_assembly.RAST.CDS.1399_mRNA, bin13_SPAdes_re-assembly_contigs.fa_assembly.RAST.CDS.1399, bin13_SPAdes_re-assembly_contigs.fa_assembly.RAST.CDS.1513, bin13_SPAdes_re-assembly_contigs.fa_assembly.RAST.CDS.1513_mRNA, bin13_SPAdes_re-assembly_contigs.fa_assembly.RAST.CDS.63_mRNA, bin13_SPAdes_re-assembly_contigs.fa_assembly.RAST.CDS.63, bin13_SPAdes_re-assembly_contigs.fa_assembly.RAST.CDS.1639_mRNA, bin13_SPAdes_re-assembly_contigs.fa_assembly.RAST.CDS.1639, bin13_SPAdes_re-assembly_contigs.fa_assembly.RAST.CDS.1811_mRNA, bin13_SPAdes_re-assembly_contigs.fa_assembly.RAST.CDS.1811, bin13_SPAdes_re-assembly_contigs.fa_assembly.RAST.CDS.1062

Subsystem: Alanine, aspartate and glutamate metabolism